Drug metabolism - other enzymes in Gardnerella pickettii JCP7659
Subsystem of 1261059.4 (emmamglass/Gardnerella_Pangenome), a genome-scale metabolic model of Gardnerella pickettii JCP7659. It holds 6 reactions and 5 genes.
The model file names no subsystems; reactions are grouped by the subsystem or pathway that their identifiers have in BiGG, VMH, KEGG or MetaCyc, so a group may be only a fragment of its pathway.
Identifiers like gvg:HMPREF0421_20441 are KEGG genes, often of other species, which seem to stand in for this genome's matching genes.

- 6-Methylmercaptopurine + PRPP ⇌ 6-Methylthioinosine-5'-monophosphate + PPi + H+ in the cytosol. 6-Methylthiopurine 5'-Monophosphate Ribonucleotide:Diphosphate Phospho-D-Ribosyltransferase (EC 2.4.2.8), encoded by gvg:HMPREF0421_20441.
- Mercaptopurine + PRPP ⇌ 6-Thioinosine 5'-monophosphate + PPi + H+ in the cytosol. 6-Thioinosine 5'-Monophosphate:Diphosphate Phospho-D-Ribosyltransferase (EC 2.4.2.8), encoded by gvg:HMPREF0421_20441.
- H2O + NAD + 6-Thioinosine 5'-monophosphate ⇌ 6-Thioxanthine 5'-monophosphate + NADH + H+ in the cytosol. 6-thioinosine 5'-monophosphate:NAD+ oxidoreductase (EC 1.1.1.205), encoded by gvg:HMPREF0421_20943 or gvh:HMPREF9231_0768.
- H2O + ATP + L-Glutamine + 6-Thioxanthine 5'-monophosphate ⇌ 6-Thioguanosine monophosphate + PPi + AMP + L-Glutamate + 3 H+ in the cytosol. 6-Thioxanthine 5'-Monophosphate:L-Glutamine Amido-Ligase (Amp-Forming) (EC 6.3.5.2), encoded by gvh:HMPREF9231_0973.
- Thioguanine + PRPP ⇌ 6-Thioguanosine monophosphate + PPi + H+ in the cytosol. 6-Thioguanosine Monophosphate:Diphosphate Phospho-D-Ribosyltransferase (EC 2.4.2.8), encoded by gvg:HMPREF0421_20441.
- 5-FU + Ribose 1-phosphate → 5-Fluorouridine + Phosphate in the cytosol. 5-fluorouridine:phosphate alpha-D-ribosyltransferase (EC 2.4.2.3), encoded by psyt:DSAG12_03462.